melatonin degradation II in Enterococcus faecalis
Subsystem of KB1 (AGStecher/OMM12-Resource), a genome-scale metabolic model of Enterococcus faecalis. It holds 18 reactions and 1 gene.

1. Tryptamine:oxygen oxidoreductase(deaminating)(flavin-containing) (rxn01564_c0), EC 1.4.3.4, 1.4.3.9
   H2O + O2 + Tryptamine -> H2O2 + NH3 + Indoleacetaldehyde  (cytosol)
   Genes: QQR12968_1

2. Tyramine:oxygen oxidoreductase(deaminating)(flavin-containing) (rxn01715_c0), EC 1.4.3.4, 1.4.3.9
   H2O + O2 + Tyramine -> H2O2 + NH3 + 4-Hydroxyphenylacetaldehyde  (cytosol)
   Genes: QQR12968_1

3. Aminoacetone:oxygen oxidoreductase(deaminating)(flavin-containing) (rxn01833_c0), EC 1.4.3.4, 1.4.3.9
   H2O + O2 + Aminoacetone -> H2O2 + NH3 + 2-Oxopropanal  (cytosol)
   Genes: QQR12968_1

4. 4-[(1R)-2-Amino-1-hydroxyethyl]-1,2-benzenediol:oxygen oxidoreductase(deaminating)(flavin-containing) (rxn01836_c0), EC 1.4.3.4, 1.4.3.9
   H2O + O2 + Arterenol -> H2O2 + NH3 + 3,4-Dihydroxymandelaldehyde  (cytosol)
   Genes: QQR12968_1

5. Phenethylamine:oxygen oxidoreductase (deaminating) (rxn01903_c0), EC 1.4.3.4, 1.4.3.9
   H2O + O2 + Phenethylamine -> H2O2 + NH3 + alpha-Tolualdehyde  (cytosol)
   Genes: QQR12968_1

6. 5-Hydroxytryptamine:oxygen oxidoreductase(deaminating)(flavin-containing) (rxn02081_c0), EC 1.4.3.4, 1.4.3.9
   H2O + O2 + Serotonin -> H2O2 + NH3 + 5-Hydroxyindoleacetaldehyde  (cytosol)
   Genes: QQR12968_1

7. 4-[(1R)-1-Hydroxy-2-(methylamino)ethyl]-1,2-benzenediol:oxygen oxidoreductase(deaminating)(flavin-containing) (rxn02087_c0), EC 1.4.3.4, 1.4.3.9
   H2O + O2 + L-Adrenaline -> H2O2 + Methanamine + 3,4-Dihydroxymandelaldehyde  (cytosol)
   Genes: QQR12968_1

8. N-Acetylputrescine:oxygen oxidoreductase(deaminating)(flavin-containing) (rxn02826_c0), EC 1.4.3.4, 1.4.3.9
   H2O + O2 + N-Acetylputrescine -> H2O2 + NH3 + N4-Acetylaminobutanal  (cytosol)
   Genes: QQR12968_1

9. 4-(2-Aminoethyl)-1,2-benzenediol:oxygen oxidoreductase(deaminating)(flavin-containing) (rxn02993_c0), EC 1.4.3.4, 1.4.3.9
   H2O + O2 + Dopamine -> H2O2 + NH3 + Protocatechuatealdehyde  (cytosol)
   Genes: QQR12968_1

10. N-Methylhistamine:oxygen oxidoreductase (deaminating) (copper-containing) (rxn03195_c0), EC 1.4.3.4, 1.4.3.9
   H2O + O2 + 3-Methylhistamine -> H2O2 + NH3 + Methylimidazoleacetaldehyde  (cytosol)
   Genes: QQR12968_1

11. 3-Methoxytyramine:oxygen oxidoreductase (deaminating) (copper-containing) (rxn03342_c0), EC 1.4.3.4, 1.4.3.9
   H2O + O2 + 3-Methoxytyramine -> H2O2 + NH3 + 3-Methoxy-4-hydroxyphenylacetaldehyde  (cytosol)
   Genes: QQR12968_1

12. L-Normetanephrine:oxygen oxidoreductase (deaminating) (copper-containing) (rxn03345_c0), EC 1.4.3.4, 1.4.3.9
   H2O + O2 + L-Normetanephrine -> H2O2 + NH3 + 3-Methoxy-4-hydroxyphenylglycolaldehyde  (cytosol)
   Genes: QQR12968_1

13. L-Metanephrine:oxygen oxidoreductase (deaminating) (flavin-containing) (rxn03346_c0), EC 1.4.3.4, 1.4.3.9
   H2O + O2 + L-Metanephrine -> H2O2 + Methanamine + 3-Methoxy-4-hydroxyphenylglycolaldehyde  (cytosol)
   Genes: QQR12968_1

14. 3-Hydroxykynurenamine:oxygen oxidoreductase(deaminating)(flavin-containing) (rxn03358_c0), EC 1.4.3.4, 1.4.3.9
   O2 + 3-Hydroxykynurenamine -> H2O2 + NH3 + Quinoline-4,8-diol  (cytosol)
   Genes: QQR12968_1

15. 5-Hydroxykynurenamine:oxygen oxidoreductase(deaminating)(flavin-containing) (rxn03359_c0), EC 1.4.3.4, 1.4.3.9
   O2 + 5-Hydroxykynurenamine -> H2O2 + NH3 + Quinoline-4,6-diol  (cytosol)
   Genes: QQR12968_1

16. didemethylcitalopram:oxygen oxidoreductase(deaminating)(flavin-containing) (rxn11875_c0), EC 1.4.3.4, 1.4.3.9
   H2O + O2 + Didemethylcitalopram -> H2O2 + NH3 + Citalopram aldehyde  (cytosol)
   Genes: QQR12968_1

17. Citalopram:oxygen oxidoreductase(deaminating)(flavin-containing) (rxn12038_c0), EC 1.4.3.4, 1.4.3.9
   H2O + O2 + Citalopram -> H2O2 + Citalopram aldehyde + (CH3)2NH  (cytosol)
   Genes: QQR12968_1

18. Demethylcitalopram:oxygen oxidoreductase(deaminating)(flavin-containing) (rxn12039_c0), EC 1.4.3.4, 1.4.3.9
   H2O + O2 + Demethylcitalopram -> H2O2 + Methanamine + Citalopram aldehyde  (cytosol)
   Genes: QQR12968_1